Pentose and glucuronate interconversions in Helicobacter pylori Hp P 13
Subsystem of AGORA2 Helicobacter pylori Hp P 13, a genome-scale metabolic model of Helicobacter pylori Hp P 13, version 2.01. It holds 6 reactions and 7 genes.
Reactions are grouped by the subsystem they have in other AGORA2 strains.

reaction | equation | compartment | EC | gene rule | PMID
ARAI: L-arabinose isomerase | L-arabinose <=> L-Ribulose | cytoplasm | 5.3.1.4 | DV49_RS03660 | -
DDGLK: 2-dehydro-3-deoxygluconokinase | 2-Dehydro-3-deoxy-D-gluconate + ATP => 2-Dehydro-3-deoxy-D-gluconate 6-phosphate + ADP + proton | cytoplasm | 2.7.1.178, 2.7.1.45 | DV49_RS08100 | -
DRIBI: D ribose aldose ketose isomerase | D-ribose <=> D-ribulose | cytoplasm | - | DV49_RS09885 | -
GLHAH: D-Galactono-1,4-lactone hydroxyacylhydrolase | gamma-D-Galactonolactone + Water <=> D-Galactonate + proton | cytoplasm | - | WP_000174018.1 | -
RB5PE: L-ribulose-5-phosphate 3-epimerase | L-Ribulose 5-phosphate <=> L-Xylulose 5-phosphate | cytoplasm | - | 992079.3.1754_38.peg | -
XYLI1: xylose isomerase | aldehydo-D-xylose <=> D-xylulose | cytoplasm | 5.3.1.5 | WP_000957575.1 or DV49_RS09285 | -

Genes: DV49_RS03660, DV49_RS08100, DV49_RS09885, WP_000174018.1, 992079.3.1754_38.peg, WP_000957575.1, DV49_RS09285